One subsystem of AGORA2 Escherichia coli P0299438 9, a genome-scale metabolic model of Escherichia coli P0299438 9, version 2.01: 21 reactions and 25 genes.

1. aspartate kinase, irreversible
   L-aspartate + ATP -> 4-Phospho-L-aspartate + ADP  (cytosol)
   Genes: 1116044.3.4200.peg or 1116044.3.4279.peg or 1116044.3.4645.peg

2. aspartate-semialdehyde dehydrogenase, EC 1.2.1.11
   L-Aspartate 4-semialdehyde + Nicotinamide adenine dinucleotide phosphate + hydrogenphosphate <-> 4-Phospho-L-aspartate + proton + Nicotinamide adenine dinucleotide phosphate - reduced  (cytosol)
   Genes: 1116044.3.3595_2.peg
   MetaNetX MNXR832

3. choline dehydrogenase, EC 1.1.1.-, 1.1.1.1
   Choline + Nicotinamide adenine dinucleotide -> betaine aldehyde + proton + Nicotinamide adenine dinucleotide - reduced  (cytosol)
   Genes: ECP02994389_RS04260
   Rhea 33054; KEGG R08557; MetaNetX MNXR96697

4. betaine-aldehyde dehydrogenase, EC 1.2.1.8
   betaine aldehyde + Water + Nicotinamide adenine dinucleotide -> glycine betaine + 2 proton + Nicotinamide adenine dinucleotide - reduced  (cytosol)
   Genes: ECP02994389_RS04265
   Rhea 15308; KEGG R02565; MetaNetX MNXR96237

5. betaine-aldehyde dehydrogenase, EC 1.2.1.8
   betaine aldehyde + Water + Nicotinamide adenine dinucleotide phosphate -> glycine betaine + 2 proton + Nicotinamide adenine dinucleotide phosphate - reduced  (cytosol)
   Genes: ECP02994389_RS04265
   Rhea 30070; KEGG R02566; MetaNetX MNXR96238

6. homoserine dehydrogenase (NADH), EC 1.1.1.3
   L-homoserine + Nicotinamide adenine dinucleotide <-> L-Aspartate 4-semialdehyde + proton + Nicotinamide adenine dinucleotide - reduced  (cytosol)
   Genes: 1116044.3.4200_1.peg or 1116044.3.4645_1.peg
   MetaNetX MNXR3044

7. homoserine dehydrogenase (NADPH), EC 1.1.1.3
   L-homoserine + Nicotinamide adenine dinucleotide phosphate <-> L-Aspartate 4-semialdehyde + proton + Nicotinamide adenine dinucleotide phosphate - reduced  (cytosol)
   Genes: 1116044.3.4200.peg or 1116044.3.4645.peg
   MetaNetX MNXR3045

8. homoserine kinase, EC 2.7.1.39
   ATP + L-homoserine -> ADP + proton + O-phosphonato-L-homoserine(2-)  (cytosol)
   Genes: 1116044.3.4646_6.peg
   Rhea 13988; KEGG R01771; MetaNetX MNXR100737

9. Threonine Synthase, EC 4.2.3.1
   Water + O-phosphonato-L-homoserine(2-) -> hydrogenphosphate + L-threonine  (cytosol)
   Genes: 1116044.3.4647.peg
   KEGG R01466; MetaNetX MNXR104846

10. Threonine aldolase
   L-threonine -> Acetaldehyde + Glycine  (cytosol)
   Genes: 1116044.3.1001.peg

11. glycine-cleavage complex, EC 1.4.4.2
   Glycine + proton + Lipoylprotein -> S-Aminomethyldihydrolipoylprotein + Carbon dioxide  (cytosol)
   Genes: ECP02994389_RS15460
   MetaNetX MNXR55549

12. glycine cleavage complex, EC 2.1.2.10
   S-Aminomethyldihydrolipoylprotein + 5,6,7,8-Tetrahydrofolate -> Dihydrolipolprotein + 5,10-Methylenetetrahydrofolate + Ammonium  (cytosol)
   Genes: ECP02994389_RS15465 and ECP02994389_RS15470
   MetaNetX MNXR82977

13. glycine-cleavage complex, EC 1.8.1.4
   Dihydrolipolprotein + Nicotinamide adenine dinucleotide -> proton + Lipoylprotein + Nicotinamide adenine dinucleotide - reduced  (cytosol)
   Genes: ECP02994389_RS00535 or (ECP02994389_RS15465 and ECP02994389_RS15460) or unknown genes and ECP02994389_RS15465)
   MetaNetX MNXR2572

14. Glycine Hydroxymethyltransferase, Reversible, EC 2.1.2.1
   L-serine + 5,6,7,8-Tetrahydrofolate <-> Glycine + Water + 5,10-Methylenetetrahydrofolate  (cytosol)
   Genes: 1116044.3.2690.peg
   Rhea 15484; KEGG R00945; MetaNetX MNXR100142

15. glycine C-acetyltransferase, EC 2.3.1.29
   Acetyl-CoA + Glycine <-> L-2-amino-3-oxobutanoic acid + Coenzyme A  (cytosol)
   Genes: 1116044.3.3134_5.peg or 1116044.3.3832_4.peg
   MetaNetX MNXR69171

16. L-threonine dehydrogenase, EC 1.1.1.103
   Nicotinamide adenine dinucleotide + L-threonine -> L-2-amino-3-oxobutanoic acid + proton + Nicotinamide adenine dinucleotide - reduced  (cytosol)
   Genes: 1116044.3.3831.peg
   MetaNetX MNXR69968

17. L-Threonine Deaminase, EC 4.3.1.19
   L-threonine -> 2-Oxobutanoate + Ammonium  (cytosol)
   Genes: 1116044.3.3278_2.peg or 1116044.3.4029_3.peg
   KEGG R00996; MetaNetX MNXR104714

18. 3-Phospho-D-glycerateNAD+ 2-oxidoreductase, EC 1.1.1.95
   3-Phospho-D-glycerate + Nicotinamide adenine dinucleotide <-> 3-phosphonatooxypyruvate(3-) + proton + Nicotinamide adenine dinucleotide - reduced  (cytosol)
   Genes: 1116044.3.1169.peg
   MetaNetX MNXR4184

19. Phosphoserine Transaminase, EC 2.6.1.52
   3-phosphonatooxypyruvate(3-) + L-glutamate -> 2-Oxoglutarate + O-Phospho-L-serine  (cytosol)
   Genes: 1116044.3.1039_2.peg
   Rhea 14332; KEGG R04173; MetaNetX MNXR103225

20. Phosphoserine Phosphatase (L-Serine), EC 3.1.3.3
   Water + O-Phospho-L-serine -> hydrogenphosphate + L-serine  (cytosol)
   Genes: 1116044.3.4629_4.peg
   Rhea 21211; KEGG R00582; MetaNetX MNXR103260

21. d_Serine deaminase, EC 4.3.1.18
   D-serine -> Ammonium + Pyruvate  (cytosol)
   Genes: ECP02994389_RS12755
   MetaNetX MNXR84189

Genes: 1116044.3.3595_2.peg, 1116044.3.4200.peg, 1116044.3.4279.peg, 1116044.3.4645.peg, ECP02994389_RS04265, ECP02994389_RS04260, ECP02994389_RS15460, ECP02994389_RS15465, ECP02994389_RS15470, ECP02994389_RS00535, 1116044.3.2690.peg, 1116044.3.3134_5.peg, 1116044.3.3832_4.peg, 1116044.3.4200_1.peg, 1116044.3.4645_1.peg, 1116044.3.4646_6.peg, 1116044.3.1169.peg, 1116044.3.1039_2.peg, 1116044.3.4629_4.peg, ECP02994389_RS12755, 1116044.3.1001.peg, 1116044.3.3831.peg, 1116044.3.3278_2.peg, 1116044.3.4029_3.peg, 1116044.3.4647.peg

Subsystem: Glycine, serine, alanine, and threonine metabolism